A KEGG organism pathway
Organism: Salmonella enterica subsp. enterica serovar Tennessee (Prokaryotes > Bacteria > Enterobacteria > Salmonella)
The steps and any description are KEGG's general ones. This genome's genes are matched to them by orthology.

## Reactions
- Digalactosylceramide => Galactosylceramide. Digalactosylceramide + H2O <=> Galactosylceramide + D-Galactose (R04019, EC 3.2.1.22). Catalysed by alpha-galactosidase: SEET0819_05315.
- Sulfatide => Galactosylceramide. Sulfatide + H2O <=> Galactosylceramide + Sulfate (R04856, EC 3.1.6.1). Catalysed by arylsulfatase: SEET0819_07070.
- Glucosylceramide => N-Acylsphingosine. Glucosylceramide + H2O <=> D-Glucose + N-Acylsphingosine (R01498, EC 3.2.1.45). Catalysed by glucosylceramidase: SEET0819_06005.
- alpha-D-Galactosyl-(1->4)-beta-D-galactosyl-(1->4)-beta-D-glucosyl-(1<->1)-ceramide => Lactosylceramide. alpha-D-Galactosyl-(1->4)-beta-D-galactosyl-(1->4)-beta-D-glucosyl-(1<->1)-ceramide + H2O <=> D-Galactose + Lactosylceramide (R03618, EC 3.2.1.22). Catalysed by alpha-galactosidase: SEET0819_05315.
- D-Glucosylsphingosine => Sphingosine. D-Glucosylsphingosine + H2O <=> D-Glucose + Sphingosine (R13178, EC 3.2.1.45). Catalysed by glucosylceramidase: SEET0819_06005.

The pathway described above: Sphingolipid metabolism - Salmonella enterica subsp. enterica serovar Tennessee
KEGG pathway senc00600
Class: Metabolism > Lipid metabolism
